SRR9205606.asm1 (Gibbons-Lab/2021_microbiome_course_data): Xenobiotic tolerance
Organism: an organism or community that the file does not name
11 reactions and 5 genes.
The model file names no subsystems; reactions are grouped by the subsystem or pathway that their identifiers have in BiGG, VMH, KEGG or MetaCyc, so a group may be only a fragment of its pathway.

1. TNT nitroreductase 4 Hydroxylamino 2 6 dinitrotoluene (TNTR1)
   H+ + 2 NADPH + 2 4 6 Trinitrotoluene → 4 Hydroxylamino 2 6 dinitrotoluene + H2O + 2 NADP+  (cytosol)
   Genes: k141_137_84 or k141_4_114

2. 2 4 6 dinitrotoluene meisenheimer dihydrideTNT derived hydroxylamines condensation (TNTHAC1)
   4 Hydroxylamino 2 6 dinitrotoluene + 2 4 6 trinitrotoluene Meisenheimer dihydride complex → N N bis 3 5 dinitrotolyl amine + H2O + Nitrite  (cytosol)
   Genes: none (spontaneous)

3. N N bis 3 5 dinitrotolyl  amine extrusion pump (DNTAep)
   N N bis 3 5 dinitrotolyl amine [cytosol] + H+ [periplasm] → N N bis 3 5 dinitrotolyl amine [extracellular space] + H+ [cytosol]
   Genes: k141_105_14 and k141_135_45 and k141_33_12

4. TNT nitroreductase 4 Hydroxylamino 2 6 dinitrotoluene (TNTR1x)
   H+ + 2 NADH + 2 4 6 Trinitrotoluene → 4 Hydroxylamino 2 6 dinitrotoluene + H2O + 2 NAD+  (cytosol)
   Genes: k141_4_114

5. TNT nitroreductase 2 Hydroxylamino 4 6 dinitrotoluene (TNTR2)
   H+ + 2 NADPH + 2 4 6 Trinitrotoluene → 2 Hydroxylamino 4 6 dinitrotoluene + H2O + 2 NADP+  (cytosol)
   Genes: k141_4_114

6. 2 4 6 dinitrotoluene meisenheimer dihydrideTNT derived hydroxylamines condensation (TNTHAC2)
   2 Hydroxylamino 4 6 dinitrotoluene + 2 4 6 trinitrotoluene Meisenheimer dihydride complex → N 2 methyl 3 5 dinitrophenyl 4 methyl 3 5 dinitroaniline + H2O + Nitrite  (cytosol)
   Genes: none (spontaneous)

7. N  2 methyl 3 5 dinitrophenyl  4 methyl 3 5 dinitroaniline extrusion pump (MDNTHAep)
   N 2 methyl 3 5 dinitrophenyl 4 methyl 3 5 dinitroaniline [cytosol] + H+ [periplasm] → N 2 methyl 3 5 dinitrophenyl 4 methyl 3 5 dinitroaniline [extracellular space] + H+ [cytosol]
   Genes: k141_105_14 and k141_135_45 and k141_33_12

8. TNT nitroreductase 2 Hydroxylamino 4 6 dinitrotoluene (TNTR2x)
   H+ + 2 NADH + 2 4 6 Trinitrotoluene → 2 Hydroxylamino 4 6 dinitrotoluene + H2O + 2 NAD+  (cytosol)
   Genes: k141_4_114

9. TNT nitroreductase Meisenheimer monohydride complex forming (TNTR3)
   H+ + NADPH + 2 2 4 6 Trinitrotoluene → NADP+ + 2 2 4 6 Trinitrotoluene Meisenheimer monohydride complex  (cytosol)

10. TNT nitroreductase Meisenheimer dihydride complex forming (TNTR4)
   H+ + NADPH + 2 2 4 6 Trinitrotoluene Meisenheimer monohydride complex → NADP+ + 2 2 4 6 trinitrotoluene Meisenheimer dihydride complex  (cytosol)

11. 2 4 6 trinitrotoluene extrusion pump (TNTep)
   H+ [periplasm] + 2 4 6 Trinitrotoluene [cytosol] → H+ [cytosol] + 2 4 6 Trinitrotoluene [extracellular space]
   Genes: k141_105_14 and k141_135_45 and k141_33_12

Genes: k141_105_14, k141_135_45, k141_33_12, k141_137_84, k141_4_114